A KEGG organism pathway
Organism: Corynebacterium pseudotuberculosis 3/99-5 (Prokaryotes > Bacteria > Actinomycetota > Corynebacterium)
Derived from the reference map by orthology, which does not show that the pathway is active here.

Reactions:
di-trans,poly-cis-Undecaprenyl diphosphate => di-trans,poly-cis-Undecaprenyl phosphate. di-trans,poly-cis-Undecaprenyl diphosphate + H2O <=> di-trans,poly-cis-Undecaprenyl phosphate + Orthophosphate (R05627, EC 3.6.1.27). Catalysed by undecaprenyl-diphosphatase: uppP (Cp3995_1075).
UDP-N-acetyl-D-glucosamine + di-trans,poly-cis-Undecaprenyl phosphate => N-Acetyl-alpha-D-glucosaminyl-diphospho-ditrans,octacis-undecaprenol. UDP-N-acetyl-D-glucosamine + di-trans,poly-cis-Undecaprenyl phosphate <=> N-Acetyl-alpha-D-glucosaminyl-diphospho-ditrans,octacis-undecaprenol + UMP (R12859, EC 2.7.8.33). Catalysed by UDP-GlcNAc:undecaprenyl-phosphate/decaprenyl-phosphate GlcNAc-1-phosphate transferase: rfe (Cp3995_0854).

The pathway described above: Teichoic acid biosynthesis - Corynebacterium pseudotuberculosis 3/99-5
KEGG pathway cpl00552
Class: Metabolism > Glycan biosynthesis and metabolism
